A KEGG organism pathway
Organism: Brachyspira hyodysenteriae B204 (Prokaryotes > Bacteria > Spirochaetota > Brachyspira)
Genes are placed on KEGG's reference pathway by orthology. The organism may not use every step.
Only part of this genome's gene assignments is listed here.

Reactions:
- (S)-2-Methylbutanoyl-CoA => 2-Methylbut-2-enoyl-CoA. (S)-2-Methylbutanoyl-CoA + Acceptor <=> 2-Methylbut-2-enoyl-CoA + Reduced acceptor (R03172, EC 1.3.8.1). Catalysed by butyryl-CoA dehydrogenase: B204_001690.
- 2-Methylpropanoyl-CoA => 2-Methylprop-2-enoyl-CoA. 2-Methylpropanoyl-CoA + Acceptor <=> 2-Methylprop-2-enoyl-CoA + Reduced acceptor (R02661, EC 1.3.8.1). Catalysed by butyryl-CoA dehydrogenase: B204_001690.

Name of this pathway: Valine, leucine and isoleucine degradation - Brachyspira hyodysenteriae B204
KEGG pathway bhyb00280
Class: Metabolism > Amino acid metabolism
